AGORA2 Lactobacillus plantarum subsp plantarum ATCC 14917: genome-scale metabolic model of Lactobacillus plantarum subsp plantarum ATCC 14917 (version 2.01)
AGORA2 reconstructs the metabolism of human-associated microbes: drafts from KBase/ModelSEED refined with the DEMETER pipeline (Heinken et al. 2023, PMID 36658342).

The model has 1209 reactions, 1055 metabolites and 887 genes. Metabolites by compartment: cytoplasm 887, extracellular 168.
Reactions are grouped by the subsystem they have in other AGORA2 strains.

Subsystems (reactions, genes):
- Exchange/demand reaction: 179, 115
- Transport, extracellular: 174, 184
- Glycerophospholipid metabolism: 144, 22
- Fatty acid synthesis: 104, 8
- Nucleotide interconversion: 64, 33
- Cell wall biosynthesis: 57, 32
- Glycolysis/gluconeogenesis: 32, 51
- Methionine and cysteine metabolism: 23, 29
- Pyrimidine synthesis: 23, 19
- Folate metabolism: 22, 19
- Pentose phosphate pathway: 22, 24
- Starch and sucrose metabolism: 19, 19
- Peptide metabolism: 18, 2
- Glycine, serine, alanine, and threonine metabolism: 16, 15
- Pyruvate metabolism: 15, 32
- Arginine and proline metabolism: 15, 16
- Vitamin B2 metabolism: 13, 12
- Histidine metabolism: 13, 13
- Aminosugar metabolism: 12, 17
- Purine synthesis: 11, 13
- Fructose and mannose metabolism: 11, 10
- Tryptophan metabolism: 10, 12
- Terpenoid backbone biosynthesis: 10, 9
- Phenylalanine metabolism: 10, 18
- Lysine metabolism: 9, 12
- CoA synthesis: 9, 10
- Alanine and aspartate metabolism: 9, 17
- Plant polysaccharide degradation: 9, 5
- Vitamin B6 metabolism: 8, 7
- Bile acid metabolism: 8, 1
- Thiamine metabolism: 8, 9
- Respiration: 7, 16
- Galactose metabolism: 7, 10
- Glyoxylate and dicarboxylate metabolism: 7, 6
- NAD metabolism: 7, 6
- Tyrosine metabolism: 6, 9
- Pentose and glucuronate interconversions: 6, 9
- Ubiquinone and other terpenoid-quinone biosynthesis: 6, 7
- Citric acid cycle: 6, 7
- Urea cycle: 5, 4
- Valine, leucine, and isoleucine metabolism: 5, 4
- Glutamate metabolism: 5, 4
- Squalene and cholesterol synthesis: 5, 5
- Nucleotide salvage pathway: 4, 6
- Glutathione metabolism: 4, 6
- Drug metabolism: 4, 2
- Cholesterol metabolism: 4, 5
- Purine catabolism: 3, 6
- Butanoate metabolism: 3, 2
- Inositol phosphate metabolism: 3, 1
- Propanoate metabolism: 3, 5
- Benzoate degradation: 2, 2
- Beta-alanine metabolism: 2, 1
- Fatty acid oxidation: 2, 4
- Biotin metabolism: 2, 7
- Pyrimidine catabolism: 2, 2
- Nucleotide sugar metabolism: 2, 6
- Unassigned: 2, 2
- ROS detoxification: 2, 4
- Phosphonate and phosphinate metabolism: 1, 1
- Aminobenzoate degradation: 1, 1
- Heme synthesis: 1, 1
- Heparan sulfate degradation: 1, 1
- tRNA Charging: 1, 1
- Tetrahydrobiopterin metabolism: 1, 1
- Miscellaneous: 1, 0
- Selenoamino acid metabolism: 1, 1
- Biosynthesis of siderophore group nonribosomal peptides: 1, 1
- Aminophosphonate metabolism: 1, 1
- Oxidative phosphorylation: 1, 1
- Lipoate metabolism: 1, 3
- Lipopolysaccharide biosynthesis: 1, 1
- Others: 1, 1
- Sulfur metabolism: 1, 2
- Reactions with no subsystem: 1, 0

Biomass reaction biomass525: 0.0078094 acyl carrier protein + 0.092476 Peptidoglycan polymer (n subunits) + 0.50006 L-alanine + 0.0078094 S-Adenosyl-L-methionine + 0.28827 L-arginine + 0.23468 L-asparagine + 0.23468 L-aspartate + 40.1701 ATP + 0.0078094 calcium(2+) + 0.0078094 Chloride + 0.0078094 Coenzyme A + 0.0078094 Co2+ + 0.12988 CTP + 0.0078094 Cu2+ + 0.08898 L-cysteine + 0.011747 dATP + 0.011747 dCTP + 0.011747 dGTP + DNA replication + 0.011747 dTTP + 0.0078094 Flavin adenine dinucleotide oxidized + 0.0078094 Fe2+ + 0.0078094 Fe3+ + 0.25601 L-glutamine + 0.25601 L-glutamate + 0.5958 Glycine + 0.001806 glycerol teichoic acid (n=45), linked, unsubstituted + 0.001806 glycerol teichoic acid (n=45), linked, D-ala substituted + 0.001806 glycerol teichoic acid (n=45), linked, glucose substituted + 0.2091 GTP + 34.7965 Water + 0.092623 L-histidine + 0.28255 L-isoleucine + 0.0078094 potassium + 0.43866 L-leucine + 0.33355 L-lysine + 0.14934 L-methionine + 0.0078094 magnesium + 0.0078094 Mn2+ + 0.0078094 Nicotinamide adenine dinucleotide + 0.0078094 Nicotinamide adenine dinucleotide phosphate + 0.18056 L-phenylalanine + 0.21543 L-proline + Protein biosynthesis + 0.0078094 Pyridoxal 5-phosphate + 0.0078094 Riboflavin + RNA transcription + 0.2097 L-serine + 0.0078094 sulfate + 0.001885 minor teichoic acid (acetylgalactosamine glucose phosphate, n=30) + 0.24665 L-threonine + 0.055157 L-tryptophan + 0.13425 L-tyrosine + 0.092476 Undecaprenyl diphosphate + 0.14027 UTP + 0.4116 L-valine + 0.0078094 Zinc => 0.092476 Peptidoglycan polymer (n-1 subunits) + 40 ADP + 0.0078094 apoprotein + Produced biomass + 40 proton + 39.9922 hydrogenphosphate + 0.6024 Diphosphate